Organism: Acinetobacter baylyi (strain ATCC 33305 / BD413 / ADP1)
Category: Metabolite Pathway / Metabolic
Propagated by homology from SMP0000932

Description
Glycerol metabolism starts with glycerol is introduced into the cytoplasm through a glycerol channel GlpF Glycerol is then phosphorylated through an ATP mediated glycerol kinase resulting in a Glycerol 3-phosphate. This compound can also be obtained through sn-glycero-3-phosphocholine reacting with water through a glycerophosphoryl diester phosphodiesterase producing a benzyl alcohol, a hydrogen ion and a glycerol 3-phosphate or the campound can be introduced into the cytoplasm through a glycerol-3-phosphate:phosphate antiporter. Glycerol 3-phosphate is then metabolized into a dihydroxyacetone phosphate in both aerobic or anaerobic conditions. In anaerobic conditions the metabolism is done through the reaction of glycerol 3-phosphate with a menaquinone mediated by a glycerol-3-phosphate dehydrogenase protein complex. In aerobic conditions, the metabolism is done through the reaction of glycerol 3-phosphate with ubiquinone mediated by a glycerol-3-phosphate dehydrogenase [NAD(P]+]. Dihydroxyacetone phosphate is then introduced into the fructose metabolism by turning a dihydroxyacetone into an isomer through a triosephosphate isomerase resulting in a D-glyceraldehyde 3-phosphate which in turn reacts with a phosphate through a NAD dependent Glyceraldehyde 3-phosphate dehydrogenase resulting in a glyceric acid 1,3-biphosphate. This compound is desphosphorylated by a phosphoglycerate kinase resulting in a 3-phosphoglyceric acid.This compound in turn can either react with a 2,3-bisphosphoglycerate-independent phosphoglycerate mutase or a 2,3-bisphosphoglycerate-independent phosphoglycerate mutase resulting in a 2-phospho-D-glyceric acid. This compound interacts with an enolase resulting in a phosphoenolpyruvic acid and water. Phosphoenolpyruvic acid can react either through a AMP driven phosphoenoylpyruvate synthase or a ADP driven pyruvate kinase protein complex resulting in a pyruvic acid. Pyruvic acid reacts with CoA through a NAD driven pyruvate dehydrogenase complex resulting in a carbon dioxide and a Acetyl-CoA which gets incorporated into the TCA cycle pathway.

Pathway: Glycerol Metabolism II (SMP0724656)